Drug metabolism in Escherichia coli KTE79
Subsystem of AGORA2 Escherichia coli KTE79, a genome-scale metabolic model of Escherichia coli KTE79, version 2.01. It holds 185 reactions and 4 genes.

reaction | equation | compartment | EC | gene rule | PMID
1HIBUP_S_GLCAASE: 1-hydroxy S-ibuprofen beta-glucuronidase | 1-hydroxy S-ibuprofen-glucuronide + Water -> 1-hydroxy S-ibuprofen + D-glucuronate + proton | cytosol | - | 1182686.3.3626_56.peg | -
1HMDGLUC_GLCAASE: 1-OH-midazolam-glucuronide beta-glucuronidase | 1-OH-midazolam-glucuronide + Water -> 1-OH-midazolam + D-glucuronate | cytosol | - | 1182686.3.3626_56.peg | -
2HATVACIDGLUC_GLCAASE: 2-hydroxy-atorvastatin-acyl-glucuronide beta-glucuronidase | 2-hydroxy-atorvastatin-acyl-glucuronide + Water -> 2-hydroxy-atorvastatin-acid / ortho-hydroxy-atorvastatin acid + D-glucuronate + proton | cytosol | - | 1182686.3.3626_56.peg | -
2HATVLACGLUC_GLCAASE: 2-hydroxy-atorvastatin-lactone-glucuronide beta-glucuronidase | 2-hydroxy-atorvastatin-lactone-glucuronide + Water -> 2-hydroxy-atorvastatin-lactone / ortho-hydroxy-atorvastatin lactone + D-glucuronate | cytosol | - | 1182686.3.3626_56.peg | -
2HIBUP_S_GLCAASE: 2-hydroxy-S-ibuprofen beta-glucuronidase | 2-hydroxy S-ibuprofen-glucuronide + Water -> 2-hydroxy-S-ibuprofen + D-glucuronate + proton | cytosol | - | 1182686.3.3626_56.peg | -
2OH_CBZ_GLC_GLCAASE: 2-Hydroxy Carbamazepine Glucuronide beta-glucuronidase | 2-Hydroxy Carbamazepine Glucuronide + Water -> 2-Hydroxycarbamazepine + D-glucuronate | cytosol | - | 1182686.3.3626_56.peg | -
2OH_MTZ_GLC_GLCAASE: 2-Hydroxymetronidazole Glucuronide beta-glucuronidase | 2-Hydroxymetronidazole Glucuronide + Water -> 2-Hydroxymetronidazole + D-glucuronate | cytosol | - | 1182686.3.3626_56.peg | -
3HIBUP_S_GLCAASE: 3-hydroxy S-ibuprofen beta-glucuronidase | 3-hydroxy S-ibuprofen-glucuronide + Water -> 3-hydroxy S-ibuprofen + D-glucuronate + proton | cytosol | - | 1182686.3.3626_56.peg | -
3OH_CBZ_GLC_GLCAASE: 3-Hydroxy Carbamazepine Glucuronide beta-glucuronidase | 3-Hydroxy Carbamazepine Glucuronide + Water -> 3-Hydroxycarbamazepine + D-glucuronate | cytosol | - | 1182686.3.3626_56.peg | -
3OH_DLOR_GLC_GLCAASE: 3-Hydroxydesloratadine Glucuronide beta-glucuronidase | 3-Hydroxydesloratadine Glucuronide + Water -> 3-Hydroxydesloratadine + D-glucuronate | cytosol | - | 1182686.3.3626_56.peg | -
3OH_MDEA_GLC_GLCAASE: 3-Hydroxy N-Desethylamiodarone Glucuronide (3-Hydroxy_MDEA_Glc) (M15) beta-glucuronidase | 3-Hydroxy N-Desethylamiodarone Glucuronide (3-Hydroxy_MDEA_Glc) (M15) + Water -> 3-Hydroxy N-Desethylamiodarone (3-Hydroxy_MDEA) (M8) + D-glucuronate | cytosol | - | 1182686.3.3626_56.peg | -
3OH_MXN_GLC_GLCAASE: 3-Hydroxymorphinan O-Glucuronide beta-glucuronidase | 3-Hydroxymorphinan O-Glucuronide + Water -> 3-Hydroxymorphinan + D-glucuronate | cytosol | - | 1182686.3.3626_56.peg | -
4DH_TPNO_1GLC_GLCAASE: 4-Dehydroxytempol 1-O-Glucuronide beta-glucuronidase | 4-Dehydroxytempol 1-O-Glucuronide + Water -> 4-Dehydroxytempol + D-glucuronate + proton | cytosol | - | 1182686.3.3626_56.peg | -
4HMDGLUC_GLCAASE: 4-OH-midazolam-glucuronide beta-glucuronidase | 4-OH-midazolam-glucuronide + Water -> 4-OH-midazolam + D-glucuronate | cytosol | - | 1182686.3.3626_56.peg | -
4OH_DCF_GLC_GLCAASE: 4-Hydroxydiclofenac Glucuronide beta-glucuronidase | 4-Hydroxydiclofenac Glucuronide + Water -> 4-Hydroxydiclofenac + D-glucuronate + proton | cytosol | - | 1182686.3.3626_56.peg | -
4OH_KP_GLC_GLCAASE: 4-Hydroxybenzyl Ketoprofen Glucuronide beta-glucuronidase | 4-Hydroxybenzyl Ketoprofen Glucuronide + Water -> 4-Hydroxybenzyl Ketoprofen + D-glucuronate + proton | cytosol | - | 1182686.3.3626_56.peg | -
4OH_LEVOLE_GLC_GLCAASE: 4-Hydroxy Levamisole Glucuronide beta-glucuronidase | 4-Hydroxy Levamisole Glucuronide + Water -> 4-Hydroxy Levamisole (M1) + D-glucuronate | cytosol | - | 1182686.3.3626_56.peg | -
4OH_METH_GLC_GLCAASE: 4-Hydroxymethamphetamine Glucuronide beta-glucuronidase | 4-Hydroxymethamphetamine Glucuronide + Water -> 4-Hydroxymethamphetamine + D-glucuronate + proton | cytosol | - | 1182686.3.3626_56.peg | -
4OH_PROPL_GLC_GLCAASE: 4-Hydroxypropranolol Glucuronide beta-glucuronidase | 4-Hydroxypropranolol Glucuronide + Water -> 4-Hydroxypropanolol + D-glucuronate | cytosol | - | 1182686.3.3626_56.peg | -
4OH_TRZ_GLC_GLCAASE: 4-Hydroxy Triazolam Glucuronide beta-glucuronidase | 4-Hydroxy Triazolam Glucuronide + Water -> 4-Hydroxytriazolam + D-glucuronate | cytosol | - | 1182686.3.3626_56.peg | -
4OH_VCZ_GLC_GLCAASE: 4-Hydroxyvoriconazole Glucuronide beta-glucuronidase | 4-Hydroxyvoriconazole Glucuronide + Water -> 4-Hydroxyvoriconazole + D-glucuronate + proton | cytosol | - | 1182686.3.3626_56.peg | -
56DFURADH: Dihydrouracil Dehydrogenase (NADP) (5,6-dihydro-fluorouracil) | 5,6-Dihydro-5-fluorouracil + Nicotinamide adenine dinucleotide phosphate <-> 5-Fluorouracil + proton + Nicotinamide adenine dinucleotide phosphate - reduced | cytosol | - | 1182686.3.4187_36.peg | -
5OHFVSGLU_GLCAASE: 5-hydroxy-fluvastatin-glucuronide beta-glucuronidase | 5-hydroxy-fluvastatin-glucuronide + Water -> 5-hydroxy-fluvastatin + D-glucuronate | cytosol | - | 1182686.3.3626_56.peg | -
5OH_SULFP_GLC_GLCAASE: 5-Hydroxy-Sulfapyridine-O-Glucuronide beta-glucuronidase | 5-Hydroxy-Sulfapyridine-O-Glucuronide + Water -> 5-Hydroxy-Sulfapyridine + D-glucuronate + proton | cytosol | - | 1182686.3.3626_56.peg | -
6BHGLZGLC_GLCAASE: 6-beta-OH-gliclazide-glucuronide beta-glucuronidase | 6-beta-OH-gliclazide-glucuronide + Water -> 6-beta-OH-gliclazide + D-glucuronate | cytosol | - | 1182686.3.3626_56.peg | -
6OHFVSGLU_GLCAASE: 6-hydroxy-fluvastatin-glucuronide beta-glucuronidase | 6-hydroxy-fluvastatin-glucuronide + Water -> 6-hydroxy-fluvastatin + D-glucuronate | cytosol | - | 1182686.3.3626_56.peg | -
7BHGLZ_GLCAASE: 7-beta-OH-gliclazide beta-glucuronidase | 7-beta-OH-gliclazide-glucuronide + Water -> 7-beta-OH-gliclazide + D-glucuronate | cytosol | - | 1182686.3.3626_56.peg | -
7OH_EFV_GLC_GLCAASE: 7-hydroxy-Efavirenz Glucuronide beta-glucuronidase | 7-hydroxy-Efavirenz Glucuronide + Water -> 7-hydroxy-Efavirenz + D-glucuronate + proton | cytosol | - | 1182686.3.3626_56.peg | -
814DIOH_EFV_GLC_GLCAASE: 8 14-Dihydroxyefavirenz Glucuronide beta-glucuronidase | 8,14-Dihydroxyefavirenz Glucuronide + Water -> 8,14-Dihydroxyefavirenz + D-glucuronate + proton | cytosol | - | 1182686.3.3626_56.peg | -
8OH_EFV_GLC_GLCAASE: 8-hydroxy-Efavirenz Glucuronide beta-glucuronidase | 8-hydroxy-Efavirenz Glucuronide + Water -> 8-hydroxy-Efavirenz + D-glucuronate + proton | cytosol | - | 1182686.3.3626_56.peg | -
AC5ASAc: 5-aminosalicylic acid acetylation | 5-Aminosalicylic Acid (Mesalamine) + Acetyl-CoA -> N-Acetyl-5-Aminosalicylic Acid + Coenzyme A | cytosol | - | 1182686.3.3490_48.peg | -
ACMPGLU_GLCAASE: Acetaminophen glucuronide beta-glucuronidase | Acetaminophen glucuronide + Water -> acetaminophen/ paracetamol + D-glucuronate | cytosol | - | 1182686.3.3626_56.peg | -
ACMP_GLC_GLCAASE: Acetaminophen Glucuronide beta-glucuronidase | Acetaminophen Glucuronide + Water -> acetaminophen/ paracetamol + D-glucuronate | cytosol | - | 1182686.3.3626_56.peg | -
AC_AMN_B_GLY_GLC_GLCAASE: Acetyl 4-Aminobenzoylglycine Glucuronide beta-glucuronidase | Acetyl 4-Aminobenzoylglycine Glucuronide + Water -> Acetyl 4-Aminobenzoylglycine + D-glucuronate | cytosol | - | 1182686.3.3626_56.peg | -
ALKP_R788epp: Glycerone Phosphate Phosphohydrolase (Fostamatinib), periplasmatic | O2 [periplasm] + R788 (Fostamatinib) [periplasm] -> Carbon dioxide [periplasm] + proton [cytosol] + hydrogenphosphate [cytosol] + R406 [periplasm] | several | - | - | -
ALPZ_4OH_GLC_GLCAASE: 4-Hydroxyalprazolam Glucuronide beta-glucuronidase | 4-Hydroxyalprazolam Glucuronide + Water -> 4-Hydroxyalprazolam + D-glucuronate | cytosol | - | 1182686.3.3626_56.peg | -
ALPZ_AOH_GLC_GLCAASE: Alpha-Hydroxyalprazolam Glucuronide beta-glucuronidase | Alpha-Hydroxyalprazolam Glucuronide + Water -> Alpha-Hydroxyalprazolam + D-glucuronate | cytosol | - | 1182686.3.3626_56.peg | -
AM14_GLC_GLCAASE: Desmethylalfentanil Glucuronide (AM14 Glucuronide) beta-glucuronidase | Desmethylalfentanil Glucuronide (AM14 Glucuronide) + Water -> Desmethylalfentanil (AM14) + D-glucuronate + proton | cytosol | - | 1182686.3.3626_56.peg | -
AM1CGLC_GLCAASE: AM1c-glucuronide (cyclosporine) beta-glucuronidase | AM1c-glucuronide (cyclosporine) + Water -> AM1c (cyclosporine) + D-glucuronate | cytosol | - | 1182686.3.3626_56.peg | -
AM5_GLC_GLCAASE: N-(4-Hydroxyphenyl)Propanamide Glucuronide (AM5 Glucuronide) beta-glucuronidase | N-(4-Hydroxyphenyl)Propanamide Glucuronide (AM5 Glucuronide) + Water -> N-(4-Hydroxyphenyl)Propanamide (AM5) + D-glucuronate + proton | cytosol | - | 1182686.3.3626_56.peg | -
AM6_GLC_GLCAASE: Desmethylnoralfentanil Glucuronide (AM6 Glucuronide) beta-glucuronidase | Desmethylnoralfentanil Glucuronide (AM6 Glucuronide) + Water -> Desmethylnoralfentanil (AM6) + D-glucuronate + proton | cytosol | - | 1182686.3.3626_56.peg | -
AMIO_C_GLC_GLCAASE: Carboxylamiodarone Glucuronide (M19) beta-glucuronidase | Carboxylamiodarone Glucuronide (M19) + Water -> Carboxylamiodarone (M12) + D-glucuronate + proton | cytosol | - | 1182686.3.3626_56.peg | -
AMIO_GLC_GLCAASE: Amiodarone Glucuronide (M16) beta-glucuronidase | Amiodarone Glucuronide (M16) + Water -> Amiodarone + D-glucuronate + proton | cytosol | - | 1182686.3.3626_56.peg | -
AMNTD_M6_GLC_GLCAASE: Amantadine M6 Glucuronide beta-glucuronidase | Amantadine M6 Glucuronide + Water -> Oxidation Product Of M3 M6 + D-glucuronate | cytosol | - | 1182686.3.3626_56.peg | -
AMN_B_GLY_GLC_GLCAASE: 4-Aminobenzoylglycine Glucuronide beta-glucuronidase | 4-Aminobenzoylglycine Glucuronide + Water -> 4-Aminobenzoylglycine + D-glucuronate | cytosol | - | 1182686.3.3626_56.peg | -
ATVACYLGLUC_GLCAASE: atorvastatin-acyl-glucuronide / G2 beta-glucuronidase | atorvastatin-acyl-glucuronide / G2 -> atorvastatin-lactone + D-glucuronate | cytosol | - | 1182686.3.3626_56.peg | -
ATVETHGLUC_GLCAASE: atorvastatin-ether-glucuronide -G1 beta-glucuronidase | atorvastatin-ether-glucuronide -G1 + 2 Water -> atorvastatin-acid + 2 D-glucuronate | cytosol | - | 1182686.3.3626_56.peg | -
ATVLACGLUC_GLCAASE: atorvastatin-lactone-ether-glucuronide / G3 beta-glucuronidase | atorvastatin-lactone-ether-glucuronide / G3 + Water -> atorvastatin-lactone + D-glucuronate | cytosol | - | 1182686.3.3626_56.peg | -
BHPM_GLC_GLCAASE: Bis-(P-Hydroxy-Phenyl)-Pyridyl-2-Methane Glucuronide beta-glucuronidase | Bis-(P-Hydroxy-Phenyl)-Pyridyl-2-Methane Glucuronide + Water -> (Bis-(P-Hydroxyphenyl)-Pyridyl-2-Methane + D-glucuronate + proton | cytosol | - | 1182686.3.3626_56.peg | -
BILR_M10_GLCAASE: BILR M10 beta-glucuronidase | BILR M10 + Water -> BILR 355 + D-glucuronate + proton | cytosol | - | 1182686.3.3626_56.peg | -
BILR_M12_GLCAASE: BILR M12 beta-glucuronidase | BILR M12 + Water -> BILR M7 + D-glucuronate + proton | cytosol | - | 1182686.3.3626_56.peg | -
BILR_M15_GLCAASE: BILR M15 beta-glucuronidase | BILR M15 + Water -> BILR M14 + D-glucuronate + proton | cytosol | - | 1182686.3.3626_56.peg | -
BILR_M16_GLCAASE: BILR M16 beta-glucuronidase | BILR M16 + Water -> BILR 355 + D-glucuronate + proton | cytosol | - | 1182686.3.3626_56.peg | -
BSN_GLC_GLCAASE: Bosentan Glucuronide beta-glucuronidase | Bosentan Glucuronide + Water -> Bosentan + D-glucuronate + proton | cytosol | - | 1182686.3.3626_56.peg | -
BZ_GLC_GLCAASE: Benzoic Acid Glucuronide beta-glucuronidase | Benzoic Acid Glucuronide + Water -> benzoate + D-glucuronate + proton | cytosol | - | 1182686.3.3626_56.peg | -
CAP_NRepp: Chloramphenicol Microbiota nitroreduction, periplasmatic | Chloramphenicol [periplasm] + proton [cytosol] + Nicotinamide adenine dinucleotide phosphate - reduced [cytosol] <-> Water [cytosol] + Nicotinamide adenine dinucleotide phosphate [cytosol] + Nitrosochloramphenicol [periplasm] | several | - | - | -
CARIBUP_S_GLCAASE: S-carboxy ibuprofen beta-glucuronidase | S-carboxy ibuprofen glucuronide + Water -> S-carboxy ibuprofen + D-glucuronate + proton | cytosol | - | 1182686.3.3626_56.peg | -
CBZ_GLC_GLCAASE: Carbamazepine Glucuronide beta-glucuronidase | Carbamazepine Glucuronide + Water -> Carbamazepine + D-glucuronate | cytosol | - | 1182686.3.3626_56.peg | -
CCOuqpp: Cytochrome Cbb3 oxidase (Ubiquinol), periplasmatic | 4 proton [cytosol] + 0.5 O2 [cytosol] + Ubiquinol-8 [cytosol] -> Water [cytosol] + 4 proton [periplasm] + Ubiquinone-8 [cytosol] | several | - | - | -
CD6168_GLC_GLCAASE: CD6168 Glucuronide beta-glucuronidase | CD6168 Glucuronide + Water -> CD6168 + D-glucuronate + 2 proton | cytosol | - | 1182686.3.3626_56.peg | -
CHLPHNCL_GLC_GLCAASE: Chloramphenicol 3-Glucuronide beta-glucuronidase | Chloramphenicol 3-Glucuronide + Water -> Chloramphenicol + D-glucuronate | cytosol | - | 1182686.3.3626_56.peg | -
CLCXB_C_GLC_GLCAASE: Carboxycelecoxib Glucuronide beta-glucuronidase | Carboxycelecoxib Glucuronide + Water -> Carboxycelecoxib + D-glucuronate + proton | cytosol | - | 1182686.3.3626_56.peg | -
CLCXB_GLC_GLCAASE: Celecoxib Glucuronide beta-glucuronidase | Celecoxib Glucuronide + Water -> Celecoxib + D-glucuronate | cytosol | - | 1182686.3.3626_56.peg | -
CLOBI_GLC_GLCAASE: Clopidogrel Acyl-Beta-D-Glucuronide beta-glucuronidase | Clopidogrel Acyl-Beta-D-Glucuronide + Water -> Clopidogrel Carboxylic Acid + D-glucuronate | cytosol | - | 1182686.3.3626_56.peg | -
CVM1GLUC_GLCAASE: cerivastatin-M1-glucuronide beta-glucuronidase | cerivastatin-M1-glucuronide + Water -> cerivastatin-M1 + D-glucuronate | cytosol | - | 1182686.3.3626_56.peg | -
CVM23GLUC_GLCAASE: cerivastatin-M23-glucuronide beta-glucuronidase | cerivastatin-M23-glucuronide + Water -> cerivastatin-M23 + D-glucuronate | cytosol | - | 1182686.3.3626_56.peg | -
CZP_NRepp: Clonazepam Microbiota nitroreduction, periplasmatic | Clonazepam [periplasm] + 3 proton [cytosol] + 3 Nicotinamide adenine dinucleotide phosphate - reduced [cytosol] <-> 7-Aminoclonazepam [periplasm] + 2 Water [cytosol] + 3 Nicotinamide adenine dinucleotide phosphate [cytosol] | several | - | - | -
DAA_GLC_GLCAASE: Deaminated Amiodarone Glucuronide (M14) beta-glucuronidase | Deaminated Amiodarone Glucuronide (M14) + Water -> Deaminated Amiodarone (M5) + D-glucuronate | cytosol | - | 1182686.3.3626_56.peg | -
DCF_GLC_GLCAASE: Diclofenac Acyl Glucuronide beta-glucuronidase | Diclofenac Acyl Glucuronide + Water -> Diclofenac + D-glucuronate + proton | cytosol | - | 1182686.3.3626_56.peg | -
DDEA_GLC_GLCAASE: Di-N-Desethylamiodarone Glucuronide Conjugate (DDEA_Glc) beta-glucuronidase | Di-N-Desethylamiodarone Glucuronide Conjugate (DDEA_Glc) + Water -> Di-N-Desethylamiodarone (DDEA) + D-glucuronate | cytosol | - | 1182686.3.3626_56.peg | -
DES_ASTZL_GLC_GLCAASE: Desmethylastemozole Glucuronide beta-glucuronidase | Desmethylastemozole Glucuronide + Water -> Desmethylastemizole + D-glucuronate | cytosol | - | 1182686.3.3626_56.peg | -
DIGOXIN_GLC_GLCAASE: Digoxin 16-Glucuronide beta-glucuronidase | Digoxin 16-Glucuronide + Water -> Digoxin + D-glucuronate + proton | cytosol | - | 1182686.3.3626_56.peg | -
DLB_GLC_GLCAASE: Deleobuvir Glucuronide beta-glucuronidase | Deleobuvir Glucuronide + Water -> Deleobuvir + D-glucuronate + 2 proton | cytosol | - | 1182686.3.3626_56.peg | -
DNPZ_M11_GLCAASE: Donepezil Metabolite M11 beta-glucuronidase | Donepezil Metabolite M11 + Water -> 6-O-Desmethyldonepezil + D-glucuronate | cytosol | - | 1182686.3.3626_56.peg | -
DNPZ_M12_GLCAASE: Donepezil Metabolite M12 beta-glucuronidase | Donepezil Metabolite M12 + Water -> 5-O-Desmethyl Donepezil + D-glucuronate | cytosol | - | 1182686.3.3626_56.peg | -
DNPZ_M13_GLCAASE: Donepezil Metabolite M13 beta-glucuronidase | Donepezil Metabolite M13 + Water -> Donepezil Metabolite M9 + D-glucuronate | cytosol | - | 1182686.3.3626_56.peg | -
DNPZ_M14_GLCAASE: Donepezil Metabolite M14 beta-glucuronidase | Donepezil Metabolite M14 + Water -> Donepezil Metabolite M9 + D-glucuronate | cytosol | - | 1182686.3.3626_56.peg | -
DOH_ETR_GLC_GLCAASE: Etravarine Dihydroxylated Glucuronide beta-glucuronidase | Etravarine Dihydroxylated Glucuronide + Water -> Etravarine Dihydroxylated (M4, M5, M6) + D-glucuronate + proton | cytosol | - | 1182686.3.3626_56.peg | -
DOH_VCZ_GLC_GLCAASE: Dihydroxyvoriconazole Glucuronide beta-glucuronidase | Dihydroxyvoriconazole Glucuronide + Water -> Dihydroxyvoriconazole + D-glucuronate + proton | cytosol | - | 1182686.3.3626_56.peg | -
DXO_GLC_GLCAASE: Dextrorphan O-Glucuronide beta-glucuronidase | Dextrorphan O-Glucuronide + Water -> Dextrorphan + D-glucuronate + proton | cytosol | - | 1182686.3.3626_56.peg | -
EFV_GLC_GLCAASE: Efavirenz Glucuronide beta-glucuronidase | Efavirenz Glucuronide + Water -> Efavirenz + D-glucuronate + proton | cytosol | - | 1182686.3.3626_56.peg | -
ELTR_GLC_GLCAASE: Eltrombopag Glucuronide (M2) beta-glucuronidase | Eltrombopag Glucuronide (M2) + Water -> Eltrombopag + D-glucuronate + proton | cytosol | - | 1182686.3.3626_56.peg | -
ELTR_M4_GLCAASE: Eltrombopag M4 (Glucuronide Conjugate) beta-glucuronidase | Eltrombopag M4 (Glucuronide Conjugate) + Water -> D-glucuronate + proton + Sb_Y (Intermediate Of M4) | cytosol | - | 1182686.3.3626_56.peg | -
ESTRADIOLGLC_GLCAASE: Estradiol-17-glucuronide beta-glucuronidase | 17beta-estradiol 3-glucosiduronic acid + Water -> Estradiol c + D-glucuronate + proton | cytosol | - | 1182686.3.3626_56.peg | -
ESTRIOLGLC_GLCAASE: Estriol-16-glucuronide beta-glucuronidase | 16-Glucuronide-estriol + Water -> Estriol c + D-glucuronate + proton | cytosol | - | 1182686.3.3626_56.peg | -
ESTRONEGLC_GLCAASE: Estrone-3-glucuronide beta-glucuronidase | estrone 3-glucosiduronic acid + Water -> Estrone cytosol + D-glucuronate + proton | cytosol | - | 1182686.3.3626_56.peg | -
EZTMB_GLC_GLCAASE: Ezetimibe Glucuronide beta-glucuronidase | Ezetimibe Glucuronide + Water -> Ezetimibe + D-glucuronate | cytosol | - | 1182686.3.3626_56.peg | -
FCSND: Cytosine Deaminase (5-Fluorocytosine) | 5-Fluorocytosine + Water + proton -> 5-Fluorouracil + Ammonium | cytosol | - | 1182686.3.2344.peg | -
FCSNDepp: Cytosine Deaminase (5-Fluorocytosine), periplasmatic | 5-Fluorocytosine + Water + proton -> 5-Fluorouracil + Ammonium | periplasm | - | - | -
FVSGLUC_GLCAASE: fluvstatin-glucuronide beta-glucuronidase | fluvstatin-glucuronide + Water -> fluvastatin + D-glucuronate | cytosol | - | 1182686.3.3626_56.peg | -
FVSTETGLU_GLCAASE: des-isopropyl-dihydro-fluvastatin-tetranor-glucuronide beta-glucuronidase | des-isopropyl-dihydro-fluvastatin-tetranor-glucuronide + Water -> des-isopropyl-dihydro-fluvastatin-tetranor + D-glucuronate | cytosol | - | 1182686.3.3626_56.peg | -
GLTMN_GLC_GLCAASE: Galantamine Glucuronide beta-glucuronidase | Galantamine Glucuronide + Water -> D-glucuronate + Galantamine | cytosol | - | 1182686.3.3626_56.peg | -
GMFL_GLC_GLCAASE: Gemfibrozil 1-O-Beta-Glucuronide beta-glucuronidase | Gemfibrozil 1-O-Beta-Glucuronide + Water -> D-glucuronate + Gemfibrozil + proton | cytosol | - | 1182686.3.3626_56.peg | -
GMFL_MIII_GLC_GLCAASE: M3 Glucuronide beta-glucuronidase | M3 Glucuronide + Water -> D-glucuronate + Gemfibrozil M3 (Benzoic Acid Metabolite) + proton | cytosol | - | 1182686.3.3626_56.peg | -
GMFL_MII_GLC_GLCAASE: M2 Glucuronide beta-glucuronidase | M2 Glucuronide + Water -> D-glucuronate + Gemfibrozil M2 (Benzyl Alcohol Metabolite) + proton | cytosol | - | 1182686.3.3626_56.peg | -
GMFL_MI_GLC_GLCAASE: M1 Glucuronide beta-glucuronidase | M1 Glucuronide + Water -> D-glucuronate + Gemfibrozil M1 (4-Ring Hydroxylated Metabolite) + proton | cytosol | - | 1182686.3.3626_56.peg | -
GTACMP_GLCAASE: glucuronide-thiomethyl-acetaminophen conjugate beta-glucuronidase | glucuronide-thiomethyl-acetaminophen conjugate + Water -> D-glucuronate + thiomethyl-conjugate-acetaminophen | cytosol | - | 1182686.3.3626_56.peg | -
HKtpp: H+/K+ Gastric/Non-Gastric P-ATPase And ABC ATPase, periplasmatic | ATP [cytosol] + Water [cytosol] + potassium [periplasm] -> ADP [cytosol] + proton [periplasm] + potassium [cytosol] + hydrogenphosphate [cytosol] | several | 3.6.3.10, 3.6.3.12 | - | -
HST_37_DIGLC_GLCAASE: Hesperetin 3 7-Diglucuronide beta-glucuronidase | Water + Hesperetin 3,7-Diglucuronide -> D-glucuronate + Hesperetin 7-O-Glucuronide (Aglycone Of Hesperidin) | cytosol | - | 1182686.3.3626_56.peg | -
HST_7_GLC_GLCAASE: Hesperetin 7-O-Glucuronide (Aglycone Of Hesperidin) beta-glucuronidase | Water + Hesperetin 7-O-Glucuronide (Aglycone Of Hesperidin) -> D-glucuronate + Hesperetin | cytosol | - | 1182686.3.3626_56.peg | -
HST_37_DIGLC_GLCAASE2: Hesperetin 3 7-Diglucuronide beta-glucuronidase | Water + Hesperetin 3,7-Diglucuronide -> D-glucuronate + Hesperetin 3-O-Glucuronide (Aglycone Of Hesperidin) | cytosol | - | 1182686.3.3626_56.peg | -
HST_3_GLC_GLCAASE: Hesperetin 3-O-Glucuronide (Aglycone Of Hesperidin) beta-glucuronidase | Water + Hesperetin 3-O-Glucuronide (Aglycone Of Hesperidin) -> D-glucuronate + Hesperetin | cytosol | - | 1182686.3.3626_56.peg | -
HST_3GLC_7S_GLCAASE: Hesperetin 3-O-Glucuronide 7-Sulfate beta-glucuronidase | Water + Hesperetin 3-O-Glucuronide 7-Sulfate -> D-glucuronate + proton + Hesperetin 7-O-Sulfate | cytosol | - | 1182686.3.3626_56.peg | -
HST_7GLC_3S_GLCAASE: Hesperetin 7-O-Glucuronide 3-Sulfate beta-glucuronidase | Water + Hesperetin 7-O-Glucuronide 3-Sulfate -> D-glucuronate + proton + Hesperetin 3-O-Sulfate | cytosol | - | 1182686.3.3626_56.peg | -
IBUPGLUC_GLCAASE: ibuprofen acyl glucuronide beta-glucuronidase | Water + ibuprofen acyl glucuronide -> D-glucuronate + proton + ibuprofen-S | cytosol | - | 1182686.3.3626_56.peg | -
IMN_GLC_GLCAASE: Indomethacin Glucuronide beta-glucuronidase | Water + Indomethacin Glucuronide -> D-glucuronate + proton + Indomethacin | cytosol | - | 1182686.3.3626_56.peg | -
INV_M1_GLCAASE: Indanyl Glucuronide M1 beta-glucuronidase | Water + Indanyl Glucuronide M1 -> D-glucuronate + proton + Indinavir | cytosol | - | 1182686.3.3626_56.peg | -
ISNZDAc: 5-aminosalicylic acid acetylation | Acetyl-CoA + Isoniazid <-> N-Acetylisoniazid + Coenzyme A | cytosol | - | 1182686.3.3490_48.peg | -
ISOSORBIDE_5MN_GLC_GLCAASE: Isosorbide 5-Mononitrate 2-Beta-D-Glucuronide beta-glucuronidase | Water + Isosorbide 5-Mononitrate 2-Beta-D-Glucuronide -> D-glucuronate + Isosorbide 5-Mononitrate | cytosol | - | 1182686.3.3626_56.peg | -
KPROFEN_GLC_GLCAASE: Ketoprofen Glucuronide beta-glucuronidase | Water + Ketoprofen Glucuronide -> D-glucuronate + proton + Ketoprofen (2-(3-Benzoylphenyl)Propionic Acid) | cytosol | - | 1182686.3.3626_56.peg | -
LSTN1GLUC_GLCAASE: Losartan-N1-glucuronide beta-glucuronidase | Water + Losartan-N1-glucuronide -> D-glucuronate + proton + Losartan | cytosol | - | 1182686.3.3626_56.peg | -
LSTNM4_GLCAASE: Losartan-M4 (glucuronide derivative) beta-glucuronidase | Water + Losartan-M4 (glucuronide derivative) -> D-glucuronate + proton + Losartan-E3174/ losartan-M6 | cytosol | - | 1182686.3.3626_56.peg | -
LSTNM7_GLCAASE: Losartan-N2-glucuronide / Losartan-M7 beta-glucuronidase | Water + Losartan-N2-glucuronide / Losartan-M7 -> D-glucuronate + proton + Losartan | cytosol | - | 1182686.3.3626_56.peg | -
MDZGLC_GLCAASE: Midazolam-glucuronide beta-glucuronidase | Water + Midazolam-Glucuronide -> D-glucuronate + proton + Midazolam | cytosol | - | 1182686.3.3626_56.peg | -
MDZ_GLC_GLCAASE: Midazolam Glucuronide beta-glucuronidase | Water + Midazolam Glucuronide -> D-glucuronate + Midazolam | cytosol | - | 1182686.3.3626_56.peg | -
MISO_GLC_GLCAASE: Misonidazole Glucuronide beta-glucuronidase | Water + Misonidazole Glucuronide -> D-glucuronate + Misonidazole | cytosol | - | 1182686.3.3626_56.peg | -
MRPHN_3GLC_GLCAASE: Morphine 3-Glucuronide beta-glucuronidase | Water + Morphine 3-Glucuronide -> D-glucuronate + proton + Morphine | cytosol | - | 1182686.3.3626_56.peg | -
MRPHN_6GLC_GLCAASE: Morphine 6-Glucuronide beta-glucuronidase | Water + Morphine 6-Glucuronide -> D-glucuronate + proton + Morphine | cytosol | - | 1182686.3.3626_56.peg | -
MTZ_GLC_GLCAASE: Metronidazole Beta-D-Glucuronide beta-glucuronidase | Water + Metronidazole Beta-D-Glucuronide -> D-glucuronate + Metronidazole | cytosol | - | 1182686.3.3626_56.peg | -
NSLDP_M5_GLC_GLCAASE: Nisoldipine (M5) Glucuronide beta-glucuronidase | Water + Nisoldipine (M5) Glucuronide -> D-glucuronate + proton + Nisoldipine (M5) | cytosol | - | 1182686.3.3626_56.peg | -
NVERP_GLC_GLCAASE: Norverapamil Glucuronide beta-glucuronidase | Water + proton + Norverapamil Glucuronide -> D-glucuronate + Norverapamil | cytosol | - | 1182686.3.3626_56.peg | -
NVERPtepp: beta-glucuronidase reaction product export Norverapamil, periplasmatic | Norverapamil [cytosol] -> Norverapamil [periplasm] | several | - | - | -
NZP_NRepp: Nitrazepam Microbiota nitroreduction, periplasmatic | 3 proton [periplasm] + 3 Nicotinamide adenine dinucleotide phosphate - reduced [cytosol] + Nitrazepam, Benzalin, Neozepam [periplasm] <-> 7-Amino Nitrozepam [periplasm] + 2 Water [periplasm] + 3 Nicotinamide adenine dinucleotide phosphate [cytosol] | several | - | - | -
N_OH_PHTN_GLC_GLCAASE: N-Hydroxylated Phenacetin Glucuronide beta-glucuronidase | N-Hydroxylated Phenacetin Glucuronide + Water -> N-Hydroxylated Phenacetin + D-glucuronate | cytosol | - | 1182686.3.3626_56.peg | -
ODSM_EGLTMN_GLC_GLCAASE: O-Desmethylepigalantamine Glucuronide beta-glucuronidase | Water + O-Desmethylepigalantamine Glucuronide -> D-glucuronate + O-Desmethylepigalantamine | cytosol | - | 1182686.3.3626_56.peg | -
ODSM_GLTMN_GLC_GLCAASE: O-Desmethylgalantamine Glucuronide beta-glucuronidase | Water + O-Desmethylgalantamine Glucuronide -> D-glucuronate + O-Desmethylgalantamine | cytosol | - | 1182686.3.3626_56.peg | -
OH_ETR_GLC_GLCAASE: Etravarine Monohydroxylated Glucuronide (M7) beta-glucuronidase | Water + Etravarine Monohydroxylated Glucuronide (M7) -> D-glucuronate + proton + Etravarine Monohydroxylated (M1, M2, M3) | cytosol | - | 1182686.3.3626_56.peg | -
OH_PBL_GLC_GLCAASE: Phenobarbital O-Glucuronide beta-glucuronidase | Water + Phenobarbital O-Glucuronide -> D-glucuronate + P-Hydroxyphenobarbital | cytosol | - | 1182686.3.3626_56.peg | -
PHPPA_GLC_GLCAASE: 3-(3-Hydroxyphenyl)Propionate Glucuronide beta-glucuronidase | Water + 3-(3-Hydroxyphenyl)Propionate Glucuronide -> D-glucuronate + p-hydroxyphenylpropionic acid | cytosol | - | 1182686.3.3626_56.peg | -
PHTN_GLC_GLCAASE: Phenacetin Glucuronide beta-glucuronidase | Water + Phenacetin Glucuronide -> N-Hydroxylated Phenacetin + D-glucuronate | cytosol | - | 1182686.3.3626_56.peg | -
PROB_GLC_GLCAASE: Probenecid Acyl Beta-D-Glucuronide beta-glucuronidase | Water + Probenecid Acyl Beta-D-Glucuronide -> D-glucuronate + proton + Probenecid | cytosol | - | 1182686.3.3626_56.peg | -
PRONT_GLC_GLCAASE: Prontosil Glucuronide beta-glucuronidase | Water + Prontosil Glucuronide -> D-glucuronate + Prontosil | cytosol | - | 1182686.3.3626_56.peg | -
PROPL_GLC_GLCAASE: Propranolol Glucuronide beta-glucuronidase | Water + Propranolol Glucuronide -> D-glucuronate + Propranolol | cytosol | - | 1182686.3.3626_56.peg | -
PRX_MII_GLC_GLCAASE: Paroxetine Mii Glucuronide beta-glucuronidase | Water + Paroxetine Mii Glucuronide -> D-glucuronate + proton + Paroxetine Mii | cytosol | - | 1182686.3.3626_56.peg | -
PRX_MI_GLC_GLCAASE: Paroxetine Mi Glucuronide beta-glucuronidase | Water + Paroxetine Mi Glucuronide -> D-glucuronate + proton + Paroxetine Mi | cytosol | - | 1182686.3.3626_56.peg | -
PTVSTGLUC_GLCAASE: pitavastatin-glucuronide beta-glucuronidase | 2 Water + pitavastatin-glucuronide -> 2 D-glucuronate + 2 proton + pitavastatin | cytosol | - | 1182686.3.3626_56.peg | -
PVSGLUC_GLCAASE: pravastatin glucuronide beta-glucuronidase | Water + pravastatin glucuronide -> D-glucuronate + pravastatin | cytosol | - | 1182686.3.3626_56.peg | -
R406_GLC_GLCAASE: Lactam N-Glucuronide Of R406 beta-glucuronidase | Water + Lactam N-Glucuronide Of R406 -> D-glucuronate + proton + R406 | cytosol | - | 1182686.3.3626_56.peg | -
R529_GLC_GLCAASE: Glucuronide R529 beta-glucuronidase | Water + Glucuronide R529 -> D-glucuronate + proton + R529 | cytosol | - | 1182686.3.3626_56.peg | -
REGFNB_GLC_GLCAASE: Regorafenib-glucuronide beta-glucuronidase | Water + regorafenib-N-ß-glucuronide -> D-glucuronate + proton + Regorafenib | cytosol | - | 1182686.3.3626_56.peg | -
REP_GLC_GLCAASE: Repaglinide Acyl-Beta-D-Glucuronide beta-glucuronidase | Water + Repaglinide Acyl-Beta-D-Glucuronide -> D-glucuronate + proton + Repaglinide | cytosol | - | 1182686.3.3626_56.peg | -
RPN_104557_CB_GLC_GLCAASE: SKF 104557 Carbamyl Glucuronide beta-glucuronidase | Water + SKF 104557 Carbamyl Glucuronide -> Carbon dioxide + D-glucuronate + proton + SKF 104557 (N-Despropyl Ropinirole) | cytosol | - | 1182686.3.3626_56.peg | -
RPN_96990_GLC_GLCAASE: SKF 96990 Glucuronide beta-glucuronidase | Water + SKF 96990 Glucuronide -> D-glucuronate + SKF 96990 | cytosol | - | 1182686.3.3626_56.peg | -
RPN_OH_GLC_GLCAASE: SKF 89124 Glucuronide beta-glucuronidase | Water + SKF 89124 Glucuronide -> D-glucuronate + Hydroxy Ropinirole | cytosol | - | 1182686.3.3626_56.peg | -
RSVGLUC_GLCAASE: rosuvastatin-glucuronide beta-glucuronidase | 2 Water + rosuvastatin-glucuronide -> 2 D-glucuronate + 2 proton + rosuvastatin | cytosol | - | 1182686.3.3626_56.peg | -
R_6OH_WARF_GLC_GLCAASE: R-6-Hydroxywarfarin Glucuronate beta-glucuronidase | R-6-Hydroxywarfarin Glucuronate + Water -> R-6-Hydroxywarfarin + D-glucuronate + 2 proton | cytosol | - | 1182686.3.3626_56.peg | -
R_7OH_WARF_GLC_GLCAASE: R-7-Hydroxy Warfarin Glucuronate beta-glucuronidase | R-7-Hydroxy Warfarin Glucuronate + Water -> R-7-Hydroxywarfarin + D-glucuronate + 2 proton | cytosol | - | 1182686.3.3626_56.peg | -
R_8OH_WARF_GLC_GLCAASE: R-8-Hydroxywarfarin Glucuronate beta-glucuronidase | R-8-Hydroxywarfarin Glucuronate + Water -> R-8-Hydroxywarfarin + D-glucuronate + 2 proton | cytosol | - | 1182686.3.3626_56.peg | -
SCH_488128_GLCAASE: SCH 488128 beta-glucuronidase | Water + SCH 488128 -> Ezetimibe + D-glucuronate | cytosol | - | 1182686.3.3626_56.peg | -
SCH_57871_GLC_GLCAASE: SCH 57871 Glucuronide beta-glucuronidase | Water + SCH 57871 Glucuronide -> D-glucuronate + SCH 57871 | cytosol | - | 1182686.3.3626_56.peg | -
SELRdmqpp: Selenate reductase (2-demethylmenaquinone), periplasmatic | 2-Demethylmenaquinol 8 [cytosol] + selenate [periplasm] -> 2-Demethylmenaquinone 8 [cytosol] + Water [periplasm] + selenite [periplasm] | several | - | - | -
SELRmqpp: Selenate reductase (Menaquinol), periplasmatic | Menaquinol 8 [cytosol] + selenate [periplasm] -> Water [periplasm] + Menaquinone 8 [cytosol] + selenite [periplasm] | several | - | - | -
SFND_1689_GLC_GLCAASE: Nw 1689 Acyl Glucuronide beta-glucuronidase | Water + Nw 1689 Acyl Glucuronide -> D-glucuronate + proton + Nw 1689 (N-Dealkylated Safinamide) | cytosol | - | 1182686.3.3626_56.peg | -
SFTZ_GLC_GLCAASE: Sulfathiazole Glucuronide beta-glucuronidase | Water + Sulfathiazole Glucuronide -> D-glucuronate + Sulfathiazole | cytosol | - | 1182686.3.3626_56.peg | -
SIMVGLUC_GLCAASE: simvastatin-acyl-glucuronide beta-glucuronidase | Water + simvastatin-acyl-glucuronide -> D-glucuronate + proton + simvastatin dihydroxy acid form | cytosol | - | 1182686.3.3626_56.peg | -
SMAP_GLC_GLCAASE: 2-Sulfamoylacetylphenol Glucuronide beta-glucuronidase | Water + 2-Sulfamoylacetylphenol Glucuronide -> D-glucuronate + proton + 2-Sulfamoylacetylphenol | cytosol | - | 1182686.3.3626_56.peg | -
SN38G_GLCAASE: SN38 glucuronide beta-glucuronidase | Water + SN38 glucuronide -> D-glucuronate + proton + SN-38 | cytosol | - | 1182686.3.3626_56.peg | -
SPZ_GLC_GLCAASE: Sulfinpyrazone Glucuronide beta-glucuronidase | Water + Sulfinpyrazone Glucuronide -> D-glucuronate + Sulfinpyrazone | cytosol | - | 1182686.3.3626_56.peg | -
SPZ_SFN_GLC_GLCAASE: Sulfinpyrazone Sulfone Glucuronide beta-glucuronidase | Water + Sulfinpyrazone Sulfone Glucuronide -> D-glucuronate + Sulfinpyrazone Sulfone | cytosol | - | 1182686.3.3626_56.peg | -
STG_M3_GLCAASE: Sitagliptin M3 (Ether Glucuronide Conjugate Of A Hydroxylated Derivative) beta-glucuronidase | Water + Sitagliptin M3 (Ether Glucuronide Conjugate Of A Hydroxylated Derivative) -> D-glucuronate + Sitagliptin | cytosol | - | 1182686.3.3626_56.peg | -
STG_M4_GLCAASE: Sitagliptin M4 (N-Carbomyl Glucuronide Conjugate) beta-glucuronidase | Water + proton + Sitagliptin M4 (N-Carbomyl Glucuronide Conjugate) -> Carbon dioxide + D-glucuronate + Sitagliptin | cytosol | - | 1182686.3.3626_56.peg | -
S_4OH_WARF_GLC_GLCAASE: S-4-Hydroxywarfarin Glucuronate beta-glucuronidase | S-4-Hydroxywarfarin Glucuronate + Water -> S-4-Hydroxywarfarin + D-glucuronate + 2 proton | cytosol | - | 1182686.3.3626_56.peg | -
S_6OH_WARF_GLC_GLCAASE: S-6-Hydroxywarfarin Glucuronate beta-glucuronidase | S-6-Hydroxywarfarin Glucuronate + Water -> S-6-Hydroxywarfarin + D-glucuronate + 2 proton | cytosol | - | 1182686.3.3626_56.peg | -
TAT_GLCAASE: N-(2-Methyl-3-Chlorophenyl)-Anthranilic Acid beta-glucuronidase | Water + N-(2-Methyl-3-Chlorophenyl)-Anthranilic Acid -> D-glucuronate + proton + Tolfenamic Acid | cytosol | - | 1182686.3.3626_56.peg | -
TGZ_GLC_GLCAASE: Troglitazone Glucuronide beta-glucuronidase | Water + Troglitazone Glucuronide -> D-glucuronate + Troglitazone | cytosol | - | 1182686.3.3626_56.peg | -
THD2pp: NAD(P) transhydrogenase, periplasmatic | 2 proton [periplasm] + Nicotinamide adenine dinucleotide - reduced [cytosol] + Nicotinamide adenine dinucleotide phosphate [cytosol] -> 2 proton [cytosol] + Nicotinamide adenine dinucleotide [cytosol] + Nicotinamide adenine dinucleotide phosphate - reduced [cytosol] | several | 1.6.1.1 | - | -
TLF_A_M1_GLCAASE: N-(2-Hydroxymethyl-3-Chlorophenyl)-Anthranilic Acid beta-glucuronidase | Water + N-(2-Hydroxymethyl-3-Chlorophenyl)-Anthranilic Acid -> D-glucuronate + proton + Tolfenamic Acid 2 | cytosol | - | 1182686.3.3626_56.peg | -
TLF_A_M2_GLCAASE: N-(2-Hydroxymethyl-3-Chloro-4-Hydroxyphenyl)-Anthranilic Acid beta-glucuronidase | Water + N-(2-Hydroxymethyl-3-Chloro-4-Hydroxyphenyl)-Anthranilic Acid -> D-glucuronate + proton + Tolfenamic Acid 2A | cytosol | - | 1182686.3.3626_56.peg | -
TLF_A_M3_GLCAASE: N-(2-Formyl-3-Chlorophenyl) Anthranilic Acid beta-glucuronidase | Water + N-(2-Formyl-3-Chlorophenyl) Anthranilic Acid -> D-glucuronate + proton + Tolfenamic Acid 3 | cytosol | - | 1182686.3.3626_56.peg | -
TLF_A_M4A_GLCAASE: Tolfenamic Acid M4A beta-glucuronidase | Water + Tolfenamic Acid M4A -> D-glucuronate + proton + Tolfenamic Acid 1A | cytosol | - | 1182686.3.3626_56.peg | -
TLF_A_M4_GLCAASE: N-(2-Methyl-3- Chloro-4-Hydroxyphenyl)-Anthranilic Acid beta-glucuronidase | Water + N-(2-Methyl-3- Chloro-4-Hydroxyphenyl)-Anthranilic Acid -> D-glucuronate + proton + Tolfenamic Acid 1A | cytosol | - | 1182686.3.3626_56.peg | -
TLF_A_M5A_GLCAASE: Tolfenamic Acid M5A beta-glucuronidase | Water + Tolfenamic Acid M5A -> D-glucuronate + Tolfenamic Acid 1B | cytosol | - | 1182686.3.3626_56.peg | -
TLF_A_M5B_GLCAASE: Tolfenamic Acid M5B beta-glucuronidase | Water + Tolfenamic Acid M5B -> D-glucuronate + N-(2-Methyl-3-Chloro-5-Hydroxyphenyl)-Anthranilic Acid | cytosol | - | 1182686.3.3626_56.peg | -
TLF_A_M5_GLCAASE: N-(2-Methyl-3-Chloro-5-Hydroxyphenyl)-Anthranilic Acid beta-glucuronidase | Water + N-(2-Methyl-3-Chloro-5-Hydroxyphenyl)-Anthranilic Acid -> D-glucuronate + proton + Tolfenamic Acid 1B | cytosol | - | 1182686.3.3626_56.peg | -
TLF_A_M6_GLCAASE: N-(2-Carboxy-3-Chlorophenyl)-Anthranilic Acid beta-glucuronidase | Water + N-(2-Carboxy-3-Chlorophenyl)-Anthranilic Acid -> D-glucuronate + proton + Tolfenamic Acid 4 | cytosol | - | 1182686.3.3626_56.peg | -
TLF_A_M9_GLCAASE: N-(2-Methyl-3-Chloro-4-Metoxyphenyl)-Anthranilic Acid beta-glucuronidase | Water + N-(2-Methyl-3-Chloro-4-Metoxyphenyl)-Anthranilic Acid -> D-glucuronate + proton + Tolfenamic Acid 1X | cytosol | - | 1182686.3.3626_56.peg | -
TLMS_GLC_GLCAASE: Telmisartan Glucuronide beta-glucuronidase | Water + Telmisartan Glucuronide -> D-glucuronate + proton + Telmisartan | cytosol | - | 1182686.3.3626_56.peg | -
TOLCP_AC_GLC_GLCAASE: Tolcapone N-Acetyl Amino Glucuronide beta-glucuronidase | Water + Tolcapone N-Acetyl Amino Glucuronide -> D-glucuronate + Tolcapone N-Acetyl Amino Metabolite | cytosol | - | 1182686.3.3626_56.peg | -
TOLCP_AM_GLC_GLCAASE: Tolcapone Amine Glucuronide beta-glucuronidase | Water + Tolcapone Amine Glucuronide -> D-glucuronate + Tolcapone Amine Derivative | cytosol | - | 1182686.3.3626_56.peg | -
TOLCP_GLC_GLCAASE: Tolcapone 3-Beta-D-Glucuronide beta-glucuronidase | Water + Tolcapone 3-Beta-D-Glucuronide -> D-glucuronate + Tolcapone | cytosol | - | 1182686.3.3626_56.peg | -
TPNO_1GLC_4G_GLCAASE: Tempol 1-O-Glucuronide And 4-O-Glucoside beta-glucuronidase | Water + Tempol 1-O-Glucuronide And 4-O-Glucoside -> D-glucuronate + proton + Tempol 4-O-Glucoside | cytosol | - | 1182686.3.3626_56.peg | -
TPNO_4GLC_GLCAASE: Tempol 4-O-Glucuronide beta-glucuronidase | Water + Tempol 4-O-Glucuronide -> D-glucuronate + proton + Tempol Hydroxylamine | cytosol | - | 1182686.3.3626_56.peg | -
TSACMGLUC_GLCAASE: thiomethyl-sulphoxide-acetaminophen-glucuronide beta-glucuronidase | Water + thiomethyl-sulphoxide-acetaminophen-glucuronide -> D-glucuronate + thiomethyl-sulphoxide-conjugate-acetaminophen | cytosol | - | 1182686.3.3626_56.peg | -
ELTR_M3_GLCAASE: Eltrombopag M3 (Glucuronide Conjugate) beta-glucuronidase | 2 S-Adenosyl-L-homocysteine + Eltrombopag M3 (Glucuronide Conjugate) + 4 proton + 2 Nicotinamide adenine dinucleotide - reduced -> 2 S-Adenosyl-L-methionine + D-glucuronate + 2 Nicotinamide adenine dinucleotide + Sb-611855 (Intermediate Of M3) | cytosol | - | 1182686.3.3626_56.peg | -
GLC3MEACP_GLCAASE: glucuronide-conjugate of 3-methoxy-acetaminophen beta-glucuronidase | S-Adenosyl-L-methionine + glucuronide-conjugate of 3-methoxy-acetaminophen + Water -> 3-methoxy-acetaminophen + S-Adenosyl-L-homocysteine + D-glucuronate + proton | cytosol | - | 1182686.3.3626_56.peg | -